Model Exported from COBRA Toolbox (emilpaulitz/PCM): MetaCyc:L-leucine biosynthesis
Organism: Arabidopsis thaliana
6 reactions and 6 genes.

1. L-Leucine:2-oxoglutarate aminotransferase, EC 2.6.1.42
   alpha-Ketoglutarate, 2-Oxoglutarate + L-Leucine ⇌ Glutamate + 4-Methyl-2-oxopentanoate  (chloroplast)
   Genes: LOC112280560

2. acetyl-CoA:3-methyl-2-oxobutanoate C-acetyltransferase (thioester-hydrolysing, carboxymethyl-forming);, EC 2.3.3.13
   H2O, water + [FA0705] CoA 2:0 [Acetyl coenzyme A] + 3-Methyl-2-oxobutanoate → CoA + H+, proton + alpha-Isopropylmalate  (chloroplast)
   Genes: LOC112280084 or LOC112281412

3. 2-Isopropylmalate hydro-lyase, EC 4.2.1.33
   2 H+, proton + alpha-Isopropylmalate ⇌ H2O, water + 2-Isopropylmaleate  (chloroplast)
   Genes: AT2G43090 [At2g43090] and IIL1 [At4g13430]

4. 3-Isopropylmalate hydro-lyase, EC 4.2.1.33
   2 H+, proton + (2R,3S)-3-Isopropylmalate ⇌ H2O, water + 2-Isopropylmaleate  (chloroplast)
   Genes: AT2G43090 [At2g43090] and IIL1 [At4g13430]

5. (2R,3S)-3-isopropylmalate:NAD+ oxidoreductase, EC 1.1.1.85
   NAD+ + H+, proton + (2R,3S)-3-Isopropylmalate → NADH + (2S)-2-Isopropyl-3-oxosuccinate  (chloroplast)
   Genes: LOC112274636

6. 2-Oxo-4-methyl-3-carboxypentanoate decarboxylation, EC 1.1.1.85
   (2S)-2-Isopropyl-3-oxosuccinate → CO2, carbon dioxide + H+, proton + 4-Methyl-2-oxopentanoate  (chloroplast)
   Genes: LOC112274636

Genes: LOC112280560, LOC112280084, LOC112281412, LOC112274636, AT2G43090, IIL1